One subsystem of Path2Models BMID000000142617, a genome-scale metabolic model of Roseburia intestinalis M50/1: 3 reactions and 1 gene.
The model assigns no subsystems; reactions are grouped by the KEGG pathway of their KEGG reaction, so a group may be only a fragment of its pathway. Arrows are two-way because the pipeline did not curate directions.

- 3-methyl-2-oxobutanoate + L-glutamate ⇌ L-valine zwitterion + 2-oxoglutarate in the intracellular. L-Valine:2-oxoglutarate aminotransferase (EC 2.6.1.42, 2.6.1.6), encoded by ROI_00500.
- 2-oxoglutarate + L-isoleucine zwitterion ⇌ (S)-3-methyl-2-oxovalerate + L-glutamate in the intracellular. L-Isoleucine:2-oxoglutarate aminotransferase (EC 2.6.1.42, 2.6.1.67), encoded by ROI_00500.
- 4-methyl-2-oxopentanoate + L-glutamate ⇌ L-leucine zwitterion + 2-oxoglutarate in the intracellular. L-Leucine:2-oxoglutarate aminotransferase (EC 2.6.1.42, 2.6.1.6, 2.6.1.67), encoded by ROI_00500.

Subsystem: Glucosinolate biosynthesis